One subsystem of RBA model of TFA model of The Consensus Genome-Scale Metabolic Model of Yeast (SchubertP/DeleteriousGenes), a genome-scale metabolic model of Saccharomyces cerevisiae S288C: 21 reactions and 14 genes.

1. fructose-1-phosphate kinase, EC 2.7.1.56
   ATP + D-fructose 1-phosphate => ADP + D-fructose 1,6-bisphosphate + H+ + flux forward coupling for R_FRUK  (cytoplasm)

2. ATP:D-fructose-6-phosphate 2-phosphotransferase, EC 2.7.1.105, 3.1.3.46
   ATP + beta-D-Fructose 6-phosphate => ADP + beta-D-fructose 2,6-bisphosphate + H+ + flux forward coupling for R_PFK26_1 + fwd efficiency PFK26_1_enzyme  (cytoplasm)
   Genes: YLR345W

3. fructose-2,6-bisphosphate 2-phosphatase (iso1), EC 3.1.3.46
   beta-D-fructose 2,6-bisphosphate + H2O => D-fructose 6-phosphate + phosphate + flux forward coupling for R_FBP26 + fwd efficiency FBP26_iso1_enzyme  (cytoplasm)
   Genes: FBP26 [YJL155C]

4. mannose-6-phosphate isomerase (rev), EC 5.3.1.8
   D-fructose 6-phosphate => D-mannose 6-phosphate + flux reverse coupling for R_MAN6PI + rev efficiency MAN6PI_enzyme  (cytoplasm)
   Genes: PMI40 [YER003C]

5. mannose-6-phosphate isomerase, EC 5.3.1.8
   D-mannose 6-phosphate => D-fructose 6-phosphate + flux forward coupling for R_MAN6PI + fwd efficiency MAN6PI_enzyme  (cytoplasm)
   Genes: PMI40 [YER003C]

6. 6-phosphofructo-2-kinase (iso1), EC 2.7.1.105
   ATP + D-fructose 6-phosphate => ADP + beta-D-fructose 2,6-bisphosphate + H+ + flux forward coupling for R_PFK26 + fwd efficiency PFK26_iso1_enzyme  (cytoplasm)
   Genes: PFK26 [YIL107C]

7. fructose-2,6-bisphosphate 2-phosphatase (iso2), EC 3.1.3.46
   beta-D-fructose 2,6-bisphosphate + H2O => D-fructose 6-phosphate + phosphate + flux forward coupling for R_FBP26 + fwd efficiency FBP26_iso2_enzyme  (cytoplasm)
   Genes: YLR345W

8. 6-phosphofructo-2-kinase (iso2), EC 2.7.1.105
   ATP + D-fructose 6-phosphate => ADP + beta-D-fructose 2,6-bisphosphate + H+ + flux forward coupling for R_PFK26 + fwd efficiency PFK26_iso2_enzyme  (cytoplasm)
   Genes: PFK27 [YOL136C]

9. phosphomannomutase (rev), EC 5.4.2.8
   D-mannose 6-phosphate => D-mannose 1-phosphate + flux reverse coupling for R_PMANM + rev efficiency PMANM_enzyme  (cytoplasm)
   Genes: SEC53 [YFL045C]

10. mannose-1-phosphate guanylyltransferase, EC 2.7.7.13
   D-mannose 1-phosphate + GTP + H+ => diphosphate + GDP-alpha-D-mannose + fwd efficiency MAN1PT_enzyme  (cytoplasm)
   Genes: PSA1 [YDL055C]

11. phosphomannomutase, EC 5.4.2.8
   D-mannose 1-phosphate => D-mannose 6-phosphate + flux forward coupling for R_PMANM + fwd efficiency PMANM_enzyme  (cytoplasm)
   Genes: SEC53 [YFL045C]

12. L-sorbitol dehydrogenase (L-sorbose-producing), EC 1.1.1.14
   L-glucitol + NAD => H+ + L-sorbose + NADH + flux forward coupling for R_SBTD_L + fwd efficiency SBTD_L_enzyme  (cytoplasm)
   Genes: SOR1 [YJR159W]

13. 2-O-(6-phospho-alpha-D-mannosyl)-D-glycerate 6-phosphomannohydrolase, EC 3.2.1.24
   H2O [vacuole] + 2-O-(6-phospho-alpha-D-mannosyl)-D-glycerate [vacuole] => D-mannose 6-phosphate [vacuole] + D-Glycerate [vacuole] + fwd efficiency r_4245_enzyme [cytoplasm]
   Genes: AMS1 [YGL156W]

14. D-sorbitol dehydrogenase (D-fructose producing) (iso1), EC 1.1.1.14
   D-glucitol + NAD => D-fructose + H+ + NADH + flux forward coupling for R_SBTD_D2 + fwd efficiency SBTD_D2_iso1_enzyme  (cytoplasm)
   Genes: SOR2 [YDL246C]

15. D-Mannitol:NAD+ 2-oxidoreductase (rev) (iso1), EC 1.1.1.-
   D-fructose + H+ + NADH => NAD + Mannitol + flux reverse coupling for R_MNLDH2 + rev efficiency MNLDH2_iso1_enzyme  (cytoplasm)
   Genes: DSF1 [YEL070W]

16. D-Mannitol:NAD+ 2-oxidoreductase (iso1), EC 1.1.1.-
   NAD + Mannitol => D-fructose + H+ + NADH + flux forward coupling for R_MNLDH2 + fwd efficiency MNLDH2_iso1_enzyme  (cytoplasm)
   Genes: DSF1 [YEL070W]

17. D-Mannitol:NAD+ 2-oxidoreductase (rev) (iso2), EC 1.1.1.-
   D-fructose + H+ + NADH => NAD + Mannitol + flux reverse coupling for R_MNLDH2 + rev efficiency MNLDH2_iso2_enzyme  (cytoplasm)
   Genes: MAN2 [YNR073C]

18. D-Mannitol:NAD+ 2-oxidoreductase (iso2), EC 1.1.1.-
   NAD + Mannitol => D-fructose + H+ + NADH + flux forward coupling for R_MNLDH2 + fwd efficiency MNLDH2_iso2_enzyme  (cytoplasm)
   Genes: MAN2 [YNR073C]

19. D-sorbitol dehydrogenase (D-fructose producing) (iso2), EC 1.1.1.14
   D-glucitol + NAD => D-fructose + H+ + NADH + flux forward coupling for R_SBTD_D2 + fwd efficiency SBTD_D2_iso2_enzyme  (cytoplasm)
   Genes: SOR1 [YJR159W]

20. D-glyceraldehyde kinase (iso1), EC 2.7.1.28
   ATP + D-glyceraldehyde => ADP + glyceraldehyde 3-phosphate + H+ + flux forward coupling for R_r_4748 + fwd efficiency r_4748_iso1_enzyme  (cytoplasm)
   Genes: DAK2 [YFL053W]

21. D-glyceraldehyde kinase (iso2), EC 2.7.1.28
   ATP + D-glyceraldehyde => ADP + glyceraldehyde 3-phosphate + H+ + flux forward coupling for R_r_4748 + fwd efficiency r_4748_iso2_enzyme  (cytoplasm)
   Genes: DAK1 [YML070W]

Subsystem: Fructose and mannose metabolism